Ethylbenzene degradation in Deinococcus deserti (strain VCD115 / DSM 17065 / LMG 22923)
Subsystem of Path2Models BMID000000140386, a genome-scale metabolic model of Deinococcus deserti (strain VCD115 / DSM 17065 / LMG 22923). It holds 2 reactions and 2 genes.
The model assigns no subsystems; reactions are grouped by the KEGG pathway of their KEGG reaction, so a group may be only a fragment of its pathway. Arrows are two-way because the pipeline did not curate directions.

1. R05506 (MNXR59866_i), EC 2.3.1.-, 2.3.1.16
   CoA + 3-oxo-3-phenylpropionyl-CoA <-> acetyl-CoA(4-) + benzoyl-CoA  (intracellular)
   Genes: Deide_17240

2. R05440 (MNXR16109_i), EC 1.14.12.-
   H(+) + NADH(2-) + ethylbenzene + dioxygen <-> cis-1,2-dihydro-3-ethylcatechol + NAD(+)  (intracellular)
   Genes: Deide_16700